Selenocompound metabolism - Streptococcus pyogenes A20 (serotype M1)
KEGG pathway spya00450
Organism: Streptococcus pyogenes A20 (serotype M1) (Prokaryotes > Bacteria > Bacilli > Streptococcus)
Projected from a reference pathway through KEGG orthologs, so not all of it need apply to this organism.
Class: Metabolism > Metabolism of other amino acids

Reactions:
L-Selenocysteine => L-Alanine + Hydrogen selenide. L-Selenocysteine + Reduced acceptor <=> Hydrogen selenide + L-Alanine + Acceptor (R03599, EC 4.4.1.16). Catalysed by cysteine desulfurase / selenocysteine lyase: sufS (A20_0290).
L-Selenocystathionine => Selenohomocysteine. L-Selenocystathionine + H2O <=> Selenohomocysteine + Ammonia + Pyruvate (R04941, EC 4.4.1.13). Catalysed by cysteine-S-conjugate beta-lyase: metC (A20_0197).
L-Selenomethionine => Selenomethionyl-tRNA(Met). ATP + L-Selenomethionine + tRNA(Met) <=> AMP + Diphosphate + Selenomethionyl-tRNA(Met) (R04773, EC 6.1.1.10). Catalysed by methionyl-tRNA synthetase: metG (A20_0397).
Selenite => Hydrogen selenide. Hydrogen selenide + 3 NADP+ + 3 H2O <=> Selenite + 3 NADPH + 5 H+ (R03596, EC 1.8.1.9). Catalysed by thioredoxin reductase (NADPH): trxB (A20_1403c).
Methylselenic acid => Methaneselenol. 2 NADPH + 2 H+ + Methylselenic acid <=> 2 NADP+ + 2 H2O + Methaneselenol (R09372, EC 1.8.1.9). Catalysed by thioredoxin reductase (NADPH): trxB.
